One subsystem of Model Exported from COBRA Toolbox (arendma/COMMIT), a genome-scale metabolic model of Chlamydomonas reinhardtii: 26 reactions and 33 genes.

1. glutathione-disulfide reductase, EC 1.8.1.7
   Oxidized glutathione + H+ + NADH => 2 Reduced glutathione + NAD+  (cytosol)
   Genes: Cre09.g396252.t1.1 or Cre06.g262100.t1.1

2. glutathione-disulfide reductase (NADP)
   Oxidized glutathione + H+ + NADPH => 2 Reduced glutathione + NADP+  (cytosol)
   Genes: Cre09.g396252.t1.1 or Cre06.g262100.t1.1

3. glutathione-disulfide reductase (NADP), chloroplast, EC 1.8.1.7
   Oxidized glutathione + H+ + NADPH => 2 Reduced glutathione + NADP+  (chloroplast)
   Genes: Cre09.g396252.t1.1 or Cre06.g262100.t1.1

4. glutathione-disulfide reductase (NADP), mitochondria
   Oxidized glutathione + H+ + NADPH => 2 Reduced glutathione + NADP+  (mitochondria)
   Genes: Cre09.g396252.t1.1 or Cre06.g262100.t1.1

5. glutathione-disulfide reductase, chloroplast, EC 1.8.1.7
   Oxidized glutathione + H+ + NADH => 2 Reduced glutathione + NAD+  (chloroplast)
   Genes: Cre09.g396252.t1.1 or Cre06.g262100.t1.1

6. glutathione-disulfide reductase, mitochondria, EC 1.8.1.7
   Oxidized glutathione + H+ + NADH => 2 Reduced glutathione + NAD+  (mitochondria)
   Genes: Cre09.g396252.t1.1 or Cre06.g262100.t1.1

7. aspartate aminotransferase, mitochondrial
   2-Oxoglutarate + L-Aspartate <=> L-Glutamate + Oxaloacetate  (mitochondria)
   Genes: Cre02.g097900.t1.2 or Cre09.g387726.t1.1 or Cre06.g257950.t1.2 or Cre02.g147302.t1.1

8. 4-aminobutanoate:2-oxoglutarate aminotransferase
   4-Aminobutanoate + 2-Oxoglutarate <=> L-Glutamate + Succinic semialdehyde  (mitochondria)
   Genes: Cre09.g413750.t1.1

9. glutamate dehydrogenase, mitochondria, EC 1.4.1.2, 1.4.1.3, 1.4.1.4
   L-Glutamate + H2O + NAD+ => 2-Oxoglutarate + H+ + NADH + Ammonium  (mitochondria)
   Genes: Cre05.g232150.t1.2 or Cre09.g388800.t1.2

10. glutamate---ammonia ligase, mitochondria, EC 6.3.1.2
   ATP + L-Glutamate + Ammonium => ADP + L-Glutamine + H+ + Phosphate  (mitochondria)

11. arginine decarboxylase
   L-Glutamate + H+ => 4-Aminobutanoate + CO2  (cytosol)
   Genes: Cre02.g105150.t1.1

12. arginine decarboxylase, chloroplast, EC 4.1.1.15
   L-Glutamate + H+ => 4-Aminobutanoate + CO2  (chloroplast)
   Genes: Cre02.g105150.t1.1

13. glutamate---ammonia ligase, cytosol
   ATP + L-Glutamate + Ammonium => ADP + L-Glutamine + H+ + Phosphate  (cytosol)
   Genes: Cre03.g146627.t1.1 or Cre02.g113200.t1.1 or Cre03.g207250.t1.2

14. glutamine---tRNA ligase
   ATP + L-Glutamine + tRNA(Gln) => AMP + L-Glutaminyl-tRNA(Gln) + H+ + Diphosphate  (cytosol)
   Genes: Cre14.g614900.t1.2 or Cre14.g614900.t2.1

15. glutamine-tRNA aminoacylhydrolase
   L-Glutaminyl-tRNA(Gln) + H2O => L-Glutamine + tRNA(Gln)  (cytosol)
   Genes: Cre17.g747297.t1.1 or Cre02.g076600.t1.2

16. glutaminase, EC 1.4.1.13, 1.4.7.1, 3.5.1.2
   L-Glutamine + H2O => L-Glutamate + Ammonium  (chloroplast)

17. glutamate---cysteine ligase, EC 6.3.2.2
   ATP + L-Cysteine + L-Glutamate => ADP + gamma-L-Glutamyl-L-cysteine + H+ + Phosphate  (chloroplast)
   Genes: Cre02.g077100.t1.2

18. glutathione synthase, EC 6.3.2.3
   ATP + gamma-L-Glutamyl-L-cysteine + Glycine => ADP + Reduced glutathione + 2 H+ + Phosphate  (chloroplast)
   Genes: Cre17.g708800.t1.1

19. glutamate---ammonia ligase, chloroplast, EC 6.3.1.2
   ATP + L-Glutamate + Ammonium => ADP + L-Glutamine + H+ + Phosphate  (chloroplast)
   Genes: Cre12.g530600.t1.1 or Cre12.g530650.t1.1 or Cre12.g530650.t2.1

20. glutamate synthase (ferrodoxin dependent), EC 1.4.7.1
   2-Oxoglutarate + 2 Reduced ferredoxin + L-Glutamine => 2 Oxidized ferredoxin + 2 L-Glutamate + 2 H+  (chloroplast)
   Genes: (Cre12.g514050.t1.2 and Cre16.g658400.t1.2) or (Cre12.g514050.t1.2 and Cre17.g700950.t1.2) or (Cre12.g514050.t1.2 and Cre03.g183850.t1.2) or (Cre12.g514050.t1.2 and Cre06.g306350.t1.2) or (Cre12.g514050.t1.2 and Cre07.g334800.t1.2) or (Cre12.g514050.t1.2 and Cre07.g334800.t2.1)

21. glutamate dehydrogenase, EC 1.4.1.2, 1.4.1.3, 1.4.1.4
   L-Glutamate + H2O + NAD+ => 2-Oxoglutarate + H+ + NADH + Ammonium  (chloroplast)

22. glutamate synthase (NADH), EC 1.4.1.14
   2-Oxoglutarate + L-Glutamine + H+ + NADH => 2 L-Glutamate + NAD+  (chloroplast)
   Genes: Cre13.g592200.t1.2

23. glutamate dehydrogenase [NAD(P)+], EC 1.4.1.13, 1.4.1.3, 1.4.1.4
   L-Glutamate + H2O + NADP+ => 2-Oxoglutarate + H+ + NADPH + Ammonium  (chloroplast)

24. 5-phosphoribosylamine:diphosphate phospho-alpha-D-ribosyltransferase, chloroplast, EC 2.4.2.14
   L-Glutamine + H2O + 5-Phospho-alpha-D-ribose 1-diphosphate => L-Glutamate + 2 H+ + Diphosphate + 5-Phospho-beta-D-ribosylamine  (chloroplast)
   Genes: Cre05.g234638.t1.1

25. glutamate---tRNA ligase
   ATP + L-Glutamate + tRNA(Glu) => AMP + L-Glutamyl-tRNA(Glu) + H+ + Diphosphate  (cytosol)
   Genes: Cre07.g313700.t1.1 or Cre11.g467547.t1.1

26. glutamate-tRNA aminoacylhydrolase
   L-Glutamyl-tRNA(Glu) + H2O => L-Glutamate + tRNA(Glu)  (cytosol)
   Genes: Cre17.g747297.t1.1 or Cre02.g076600.t1.2

Subsystem: Glutamate metabolism